SRR9206143.asm1 (Gibbons-Lab/2021_microbiome_course_data): genome-scale metabolic model of an organism or community that the file does not name
File SRR9206143.asm1.xml.gz in the GitHub repository Gibbons-Lab/2021_microbiome_course_data.
Description: This model was built with CarveMe version 1.5.1

The model has 2658 reactions, 1607 metabolites and 779 genes. Metabolites by compartment: cytosol 1072, periplasm 279, extracellular space 256.
The model file names no subsystems; reactions are grouped by the subsystem or pathway that their identifiers have in BiGG, VMH, KEGG or MetaCyc, so a group may be only a fragment of its pathway.

Subsystems (reactions, genes):
- Exchange and demand reactions: 252, 0
- Transport, Inner Membrane: 220, 80
- Alternate Carbon Metabolism: 140, 128
- Transport: 133, 87
- Cofactor and Prosthetic Group Biosynthesis: 128, 108
- Nucleotide Salvage Pathway: 120, 62
- Glycerophospholipid metabolism: 106, 17
- PHAs Metabolism: 95, 3
- Transport, Outer Membrane Porin: 85, 5
- Fatty Acid Metabolism: 62, 13
- Inorganic Ion Transport and Metabolism: 59, 55
- Nucleotide Metabolism: 47, 19
- Reactions with no subsystem: 45, 34
- Transport, Outer Membrane: 44, 7
- Cell Envelope Biosynthesis: 44, 32
- Transport, extracellular: 43, 30
- Membrane Lipid Metabolism: 36, 15
- Murein Recycling: 35, 16
- Amino Acid Metabolism: 34, 24
- Arginine and proline metabolism: 33, 22
- Glycolysis / Gluconeogenesis: 30, 51
- Purine and Pyrimidine Biosynthesis: 28, 31
- Methionine Metabolism: 27, 21
- Oxidative Phosphorylation: 24, 38
- Valine, leucine, and isoleucine metabolism: 23, 23
- Cofactor and Prosthetic Group Metabolism: 22, 27
- Tyrosine, Tryptophan, and Phenylalanine Metabolism: 21, 28
- Pyruvate metabolism: 20, 27
- Pyrimidine metabolism: 20, 8
- Amino acids and related molecules: 19, 14
- Folate Metabolism: 19, 20
- Histidine metabolism: 18, 18
- Cysteine Metabolism: 17, 27
- Butanoate metabolism: 17, 20
- Citric Acid Cycle: 16, 20
- Threonine and Lysine Metabolism: 16, 23
- Glycine and Serine Metabolism: 15, 21
- Transport, solvent extrusion: 15, 5
- Pentose phosphate pathway: 15, 18
- Murein Biosynthesis: 15, 9
- Nitrogen metabolism: 14, 11
- Carbohydrates and related molecules: 13, 9
- Lipid Metabolism: 11, 7
- Purine metabolism: 11, 7
- Xenobiotic tolerance: 11, 5
- ATP-driven transport: 10, 6
- Aromatic Compounds Degradation, Toluene Pathway: 9, 1
- Lysine metabolism: 9, 6
- Alanine and Aspartate Metabolism: 9, 14
- Alternate Carbon and Nitrogen source, Amines and Polyamines Metabolism: 9, 3
- Fructose and mannose metabolism: 8, 10
- Glycine, serine and threonine metabolism: 8, 10
- Energy Production and Conversion: 8, 7
- Lipids: 8, 8
- Nucleotides: 8, 7
- Iron uptake and metabolism: 8, 3
- Polyprenyl Metabolism: 8, 3
- Valine, leucine and isoleucine degradation: 8, 10
- Glutamate metabolism: 8, 16
- Metabolite Repair: 8, 2
- Central Metabolism: 7, 8
- 4 hydroxyphenylacetate catabolism: 7, 2
- Transport, ABC system: 7, 6
- Alternate Carbon, Levulinate Metabolism: 7, 2
- Carbohydrate Metabolism: 7, 4
- Redox Metabolism: 7, 9
- Sterol Biosynthesis: 7, 2
- Fatty acid activation: 7, 5
- Secondary transporters: 6, 6
- Fatty Acid Degradation: 6, 7
- Selenoamino acid metabolism: 6, 6
- Transport of unknown mechanism: 6, 1
- Methylglyoxal Metabolism: 6, 11
- Aromatic Compound degradation: 6, 3
- Galactose metabolism: 6, 4
- Folate biosynthesis: 6, 4
- Aromatic Compounds Degradation, B Ketoadipate pathway: 5, 0
- Lysine biosynthesis: 5, 4
- Propanoate metabolism: 5, 5
- TCA cycle: 5, 10
- Starch and sucrose metabolism: 5, 7
- Glyoxylate Metabolism: 5, 3
- Xylan Metabolism: 5, 4
- Vitamins and Cofactor Biosynthesis: 5, 3
- Anaplerotic Reactions: 5, 5
- NAD Metabolism: 5, 3
- Nucleotides and nucleic acids: 4, 3
- Stickland Reaction: 4, 3
- Alginate biosynthesis: 4, 2
- Heavy Metal Tolerance: 4, 3
- Membrane bioenergetics: 4, 4
- Fatty acid synthesis: 4, 8
- Terpenoid backbone biosynthesis: 4, 4
- Riboflavin metabolism: 3, 4
- Thiamine metabolism: 3, 2
- Sulfur metabolism: 3, 4
- Other Amino Acid Metabolism: 3, 2
- Nicotinate and nicotinamide metabolism: 3, 3
- Glyoxylate and dicarboxylate metabolism: 3, 6
- One carbon pool by folate: 3, 4
- Pyrimidine catabolism: 3, 3
- Oxidoreduction of electron transfer metabolites: 3, 5
- Mannan Metabolism: 3, 1
- Inositol phosphate metabolism: 3, 3
- Pantothenate and CoA biosynthesis: 2, 2
- Ubiquinone and other terpenoid-quinone biosynthesis: 2, 2
- Benzoate degradation: 2, 1
- Pentose and glucuronate interconversions: 2, 2
- aminophosphonate metabolism: 2, 3
- Phosphonate and phosphinate metabolism: 2, 2
- Coenzymes and prosthetic groups: 2, 2
- Purine metabolism (De novo): 2, 2
- Glycerolipid metabolism: 2, 4
- Tryptophan metabolism: 2, 5
- Lysine degradation: 2, 0
- Phenylalanine, tyrosine and tryptophan biosynthesis: 2, 3
- beta-Alanine metabolism: 2, 2
- ROS Detoxification: 2, 2
- Phosphate and sulfur: 2, 0
- Photosynthesis: 2, 2
- Cholesterol metabolism: 2, 3
- Glucan Metabolism: 2, 2
- Glutathione metabolism: 2, 2
- Nitrite metabolism: 2, 2
- Tyrosine metabolism: 2, 1
- Channel-type facilitator: 2, 5
- Cell Wall/Membrane/Envelope Metabolism: 2, 2
- Biomass and maintenance functions: 2, 2
- Gluconeogenesis: 2, 1
- Vitamin B6 metabolism: 2, 1
- Inorganic polyphosphates metabolism: 2, 1
- Aminosugar metabolism: 2, 5
- Alternate Carbon: 1, 1
- Urea cycle and metabolism of amino groups: 1, 1
- Amino acid metabolism: Valine, Leucine and Isoleucine biosynthesis: 1, 2
- Alternate Carbon, Butanediol Metabolism: 1, 2
- Amino acid metabolism: Cysteine and Methionine metabolism: 1, 1
- IMP Biosynthesis: 1, 2
- 1 2 Propanediol Catabolism: 1, 2
- Urea cycle/amino group metabolism: 1, 1
- Alanine, aspartate and glutamate metabolism: 1, 1
- Alternate Carbon and Nitrogen source, Ectoine Metabolism: 1, 1
- Cell Envelope Biosynthesis, Cellulose Metabolism: 1, 1
- Alternate Carbon and Nitrogen source, Nucleotide Metabolism: 1, 0
- Other function: 1, 1
- Alternate Carbon and Nitrogen source, D Amino acids Metabolism: 1, 0
- Pyrimidine Biosynthesis: 1, 1
- Alternate Carbon, Ascorbate and Aldarate Metabolism: 1, 1
- Methionine Salvage: 1, 0
- Energy Metabolism: 1, 2
- Methane metabolism: 1, 2
- Photorespiration/Glyoxylate Degredation: 1, 1
- Calvin cycle/Pentose phosphate pathway: 1, 1
- Hydrogen production: 1, 2
- Teichoic acid biosynthesis: 1, 1
- Sulfite metabolism: 1, 0
- Citrate cycle (TCA cycle): 1, 1
- Fatty acid elongation: 1, 5
- L-alpha-aminoadipic acid (L-AAA) biosynthesis: 1, 0
- Laminarine Metabolism: 1, 2
- Membrane Metabolism: 1, 1
- Cofactor and Prosthetic Group Biosynthesis, Terpenoid backbone biosynthesis: 1, 1
- Cofactor biosynthesis: Folate biosynthesis: 1, 2
- Respiratory chain: 1, 7
- Other: 1, 0
- Aromatic Acid Breakdown: 1, 1
- Phenylalanine metabolism: 1, 0
- Aromatic Compounds Degradation, Phenylacetyl CoA Catabolom: 1, 0
- CoA Biosynthesis: 1, 1
- Translation: 1, 2
- Pyridoxine Metabolism: 1, 1
- Raffinose Metabolism: 1, 1
- Glycogen and sucrose metabolism: 1, 1
- FUM transport: 1, 1
- Thiamin Biosynthesis: 1, 1

Biomass reaction Biomass reaction: 0.000223 10-Formyltetrahydrofolate + 0.513689 L-Alanine + 0.000223 S-Adenosyl-L-methionine + 0.295792 L-Arginine + 0.241055 L-Asparagine + 0.241055 L-Aspartate + 54.1248 ATP + 0.005205 Calcium + 0.005205 Chloride + 0.000576 Coenzyme A + 0.0001 Co2+ + 0.133508 CTP + 0.000709 Copper + 0.09158 L-Cysteine + 0.026166 DATP + 0.027017 DCTP + 0.027017 DGTP + 0.026166 DTTP + 0.000223 Flavin adenine dinucleotide oxidized + 0.006715 Fe2+ + 0.007808 Iron (Fe3+) + 0.26316 L-Glutamine + 0.26316 L-Glutamate + 0.612638 Glycine + 0.215096 GTP + 48.6015 H2O + 0.094738 L-Histidine + 0.290529 L-Isoleucine + 0.195193 Potassium + 0.450531 L-Leucine + 0.343161 L-Lysine + 0.153686 L-Methionine + 0.008675 Magnesium + 0.000223 5,10-Methylenetetrahydrofolate + 0.000691 Manganese + 0.0001 Menaquinol 8 + 0.001831 Nicotinamide adenine dinucleotide + 0.000447 Nicotinamide adenine dinucleotide phosphate + 0.185265 L-Phenylalanine + 0.221055 L-Proline + 0.000223 Pyridoxal 5'-phosphate + 0.000223 Riboflavin C17H20N4O6 + 0.215792 L-Serine + 0.004338 Sulfate + 0.000223 5,6,7,8-Tetrahydrofolate + 0.000223 Thiamine diphosphate + 0.253687 L-Threonine + 0.056843 L-Tryptophan + 0.137896 L-Tyrosine + 0.1 Undecaprenyl-diphospho-N-acetylmuramoyl-(N-acetylglucosamine)-L-ala-D-glu-meso-2,6-diaminopimeloyl-D-ala-D-ala + 0.144104 UTP + 0.423162 L-Valine + 0.000341 Zinc => 53.95 ADP + 53.95 H+ + 53.9457 Phosphate + 0.773903 Diphosphate